Pathway: 2-Oxocarboxylic acid metabolism - Bacteroides stercoris
KEGG pathway bste01210
Organism: Bacteroides stercoris (Prokaryotes > Bacteria > Bacteroidota > Bacteroides)
Projected from a reference pathway through KEGG orthologs, so not all of it need apply to this organism.
Class: Pathway map

Valine/isoleucine biosynthesis, pyruvate => valine / 2-oxobutanoate => isoleucine (module M00019, complete in this genome):
1) Pyruvate => (S)-2-Acetolactate. (S)-2-Acetolactate + CO2 <=> 2 Pyruvate (R00226, EC 2.2.1.6). Catalysed by acetolactate synthase I/II/III large subunit: ilvB (K6V31_07450); acetolactate synthase I/III small subunit: ilvN (K6V31_07445).
2) (S)-2-Acetolactate <=> 3-Hydroxy-3-methyl-2-oxobutanoic acid (R05071, EC 1.1.1.86). Catalysed by ketol-acid reductoisomerase: ilvC (K6V31_07435).
3) 3-Hydroxy-3-methyl-2-oxobutanoic acid => (R)-2,3-Dihydroxy-3-methylbutanoate. (R)-2,3-Dihydroxy-3-methylbutanoate + NADP+ <=> 3-Hydroxy-3-methyl-2-oxobutanoic acid + NADPH + H+ (R04440, EC 1.1.1.86). Catalysed by ketol-acid reductoisomerase: ilvC.
  Alternative to steps 2-3: (S)-2-Acetolactate => (R)-2,3-Dihydroxy-3-methylbutanoate. (R)-2,3-Dihydroxy-3-methylbutanoate + NADP+ <=> (S)-2-Acetolactate + NADPH + H+ (R04439, EC 1.1.1.86). Catalysed by ketol-acid reductoisomerase: ilvC.
4) (R)-2,3-Dihydroxy-3-methylbutanoate => 3-Methyl-2-oxobutanoic acid. (R)-2,3-Dihydroxy-3-methylbutanoate <=> 3-Methyl-2-oxobutanoic acid + H2O (R04441, EC 4.2.1.9). Catalysed by dihydroxy-acid dehydratase: ilvD (K6V31_07455).
5) 3-Methyl-2-oxobutanoic acid <=> L-Valine. L-Valine + 2-Oxoglutarate <=> 3-Methyl-2-oxobutanoic acid + L-Glutamate (R01214, EC 2.6.1.42). Catalysed by branched-chain amino acid aminotransferase: K6V31_13885.
6) New starting compound: 2-Oxobutanoate => (S)-2-Aceto-2-hydroxybutanoate. Pyruvate + 2-Oxobutanoate <=> (S)-2-Aceto-2-hydroxybutanoate + CO2 (R08648, EC 2.2.1.6). Catalysed by acetolactate synthase I/II/III large subunit: ilvB; acetolactate synthase I/III small subunit: ilvN.
7) (S)-2-Aceto-2-hydroxybutanoate <=> (R)-3-Hydroxy-3-methyl-2-oxopentanoate (R05069, EC 1.1.1.86). Catalysed by ketol-acid reductoisomerase: ilvC.
8) (R)-3-Hydroxy-3-methyl-2-oxopentanoate => (R)-2,3-Dihydroxy-3-methylpentanoate. (R)-2,3-Dihydroxy-3-methylpentanoate + NADP+ <=> (R)-3-Hydroxy-3-methyl-2-oxopentanoate + NADPH + H+ (R05068, EC 1.1.1.86). Catalysed by ketol-acid reductoisomerase: ilvC.
9) (R)-2,3-Dihydroxy-3-methylpentanoate => (S)-3-Methyl-2-oxopentanoic acid. (R)-2,3-Dihydroxy-3-methylpentanoate <=> (S)-3-Methyl-2-oxopentanoic acid + H2O (R05070, EC 4.2.1.9). Catalysed by dihydroxy-acid dehydratase: ilvD.
10) (S)-3-Methyl-2-oxopentanoic acid <=> L-Isoleucine. L-Isoleucine + 2-Oxoglutarate <=> (S)-3-Methyl-2-oxopentanoic acid + L-Glutamate (R02199, EC 2.6.1.42). Catalysed by branched-chain amino acid aminotransferase: K6V31_13885.

Citrate cycle, first carbon oxidation, oxaloacetate => 2-oxoglutarate (module M00010, complete in this genome):
1) Oxaloacetate + Acetyl-CoA => Citrate. Citrate + CoA <=> Acetyl-CoA + H2O + Oxaloacetate (R00351, EC 2.3.3.1, 2.3.3.5). Catalysed by citrate synthase: K6V31_07415.
2) Citrate => Isocitrate. Citrate <=> cis-Aconitate + H2O (R01325, EC 4.2.1.3). Catalysed by aconitate hydratase: K6V31_07425. Then: Isocitrate <=> cis-Aconitate + H2O (R01900, EC 4.2.1.3). Catalysed by aconitate hydratase: K6V31_07425. Alternatively: Citrate <=> Isocitrate (R01324, EC 4.2.1.3). Catalysed by aconitate hydratase: K6V31_07425.
3) Isocitrate => 2-Oxoglutarate. Isocitrate + NADP+ <=> Oxalosuccinate + NADPH + H+ (R01899, EC 1.1.1.42). Catalysed by isocitrate dehydrogenase: icd (K6V31_07420). Then: Oxalosuccinate <=> 2-Oxoglutarate + CO2 (R00268, EC 1.1.1.42). Catalysed by isocitrate dehydrogenase: icd. Alternatively: Isocitrate + NADP+ <=> 2-Oxoglutarate + CO2 + NADPH + H+ (R00267, EC 1.1.1.42). Catalysed by isocitrate dehydrogenase: icd.

Isoleucine biosynthesis, pyruvate => 2-oxobutanoate (module M00535, complete in this genome):
1) Pyruvate => (R)-2-Methylmalate. Acetyl-CoA + Pyruvate + H2O <=> (R)-2-Methylmalate + CoA (R07399, EC 2.3.3.21). Catalysed by (R)-citramalate synthase: K6V31_06465.
2) (R)-2-Methylmalate => 2-Methylmaleate. (R)-2-Methylmalate <=> 2-Methylmaleate + H2O (R03896, EC 4.2.1.35). Catalysed by 3-isopropylmalate/(R)-2-methylmalate dehydratase large subunit: leuC (K6V31_06475); 3-isopropylmalate/(R)-2-methylmalate dehydratase small subunit: leuD (K6V31_06470).
3) 2-Methylmaleate => D-erythro-3-Methylmalate. 2-Methylmaleate + H2O <=> D-erythro-3-Methylmalate (R03898, EC 4.2.1.35). Catalysed by 3-isopropylmalate/(R)-2-methylmalate dehydratase large subunit: leuC; 3-isopropylmalate/(R)-2-methylmalate dehydratase small subunit: leuD.
4) D-erythro-3-Methylmalate => 2-Oxobutanoate. 2-Oxobutanoate + CO2 + NADH + H+ <=> D-erythro-3-Methylmalate + NAD+ (R00994, EC 1.1.1.85). Catalysed by 3-isopropylmalate dehydrogenase: leuB (K6V31_06455).

Leucine biosynthesis, 2-oxoisovalerate => 2-oxoisocaproate (module M00432, complete in this genome):
1) 3-Methyl-2-oxobutanoic acid + Acetyl-CoA => alpha-Isopropylmalate. alpha-Isopropylmalate + CoA <=> Acetyl-CoA + 3-Methyl-2-oxobutanoic acid + H2O (R01213, EC 2.3.3.13). Catalysed by 2-isopropylmalate synthase: K6V31_06480.
2) alpha-Isopropylmalate => (2R,3S)-3-Isopropylmalate. alpha-Isopropylmalate <=> 2-Isopropylmaleate + H2O (R03968, EC 4.2.1.33). Catalysed by 3-isopropylmalate/(R)-2-methylmalate dehydratase large subunit: leuC; 3-isopropylmalate/(R)-2-methylmalate dehydratase small subunit: leuD. Then: (2R,3S)-3-Isopropylmalate <=> 2-Isopropylmaleate + H2O (R04001, EC 4.2.1.33). Catalysed by 3-isopropylmalate/(R)-2-methylmalate dehydratase large subunit: leuC; 3-isopropylmalate/(R)-2-methylmalate dehydratase small subunit: leuD.
3) (2R,3S)-3-Isopropylmalate => 4-Methyl-2-oxopentanoate. (2R,3S)-3-Isopropylmalate + NAD+ <=> (2S)-2-Isopropyl-3-oxosuccinate + NADH + H+ (R04426, EC 1.1.1.85). Catalysed by 3-isopropylmalate dehydrogenase: leuB. Then: 4-Methyl-2-oxopentanoate + CO2 <=> (2S)-2-Isopropyl-3-oxosuccinate (R01652). Non-enzymatic.

Pyruvate oxidation, pyruvate => acetyl-CoA (module M00307, complete in this genome):
1) Pyruvate + Thiamin diphosphate => 2-(alpha-Hydroxyethyl)thiamine diphosphate. Pyruvate + Thiamin diphosphate <=> 2-(alpha-Hydroxyethyl)thiamine diphosphate + CO2 (R00014, EC 2.2.1.6). Catalysed by acetolactate synthase I/II/III large subunit: ilvB; acetolactate synthase I/III small subunit: ilvN.
2) 2-(alpha-Hydroxyethyl)thiamine diphosphate + Enzyme N6-(lipoyl)lysine => [Dihydrolipoyllysine-residue acetyltransferase] S-acetyldihydrolipoyllysine + Thiamin diphosphate. Reaction R03270. No gene is listed for this step.
3) [Dihydrolipoyllysine-residue acetyltransferase] S-acetyldihydrolipoyllysine => Acetyl-CoA + Enzyme N6-(dihydrolipoyl)lysine. Reaction R02569. No gene is listed for this step.
  Alternative to steps 1-3: Pyruvate => Acetyl-CoA. Pyruvate + CoA + NAD+ <=> Acetyl-CoA + CO2 + NADH + H+ (R00209, EC 1.2.1.104). Catalysed by dihydrolipoyl dehydrogenase: lpdA (K6V31_10725). Alternatively: 2 Reduced ferredoxin + Acetyl-CoA + CO2 + 2 H+ <=> 2 Oxidized ferredoxin + Pyruvate + CoA (R01196, EC 1.2.7.1, 1.2.7.11). Catalysed by 2-oxoglutarate/2-oxoacid ferredoxin oxidoreductase subunit alpha: K6V31_00320, K6V31_10015; 2-oxoglutarate/2-oxoacid ferredoxin oxidoreductase subunit beta: K6V31_00315, K6V31_10020; pyruvate-ferredoxin/flavodoxin oxidoreductase: nifJ (K6V31_15215). Alternatively: Pyruvate + CoA + Oxidized flavodoxin <=> Acetyl-CoA + CO2 + Reduced flavodoxin (R10866, EC 1.2.8.1). Catalysed by pyruvate-ferredoxin/flavodoxin oxidoreductase: nifJ.
4) Enzyme N6-(dihydrolipoyl)lysine => Enzyme N6-(lipoyl)lysine. Enzyme N6-(dihydrolipoyl)lysine + NAD+ <=> Enzyme N6-(lipoyl)lysine + NADH + H+ (R07618, EC 1.8.1.4). Catalysed by dihydrolipoyl dehydrogenase: lpdA.

Ornithine biosynthesis, glutamate => ornithine (module M00028, partly present):
1) L-Glutamate => N-Acetyl-L-glutamate. Reaction R00259. No gene is listed for this step.
2) N-Acetyl-L-glutamate => N-Acetyl-L-glutamate 5-phosphate. ATP + N-Acetyl-L-glutamate <=> ADP + N-Acetyl-L-glutamate 5-phosphate (R02649, EC 2.7.2.8). Catalysed by acetylglutamate kinase: argB (K6V31_11370).
3) N-Acetyl-L-glutamate 5-phosphate => N-Acetyl-L-glutamate 5-semialdehyde. N-Acetyl-L-glutamate 5-semialdehyde + Orthophosphate + NADP+ <=> N-Acetyl-L-glutamate 5-phosphate + NADPH + H+ (R03443, EC 1.2.1.38). Catalysed by N-acetyl-gamma-glutamyl-phosphate reductase: argC (K6V31_12215).
4) N-Acetyl-L-glutamate 5-semialdehyde => N-Acetylornithine. N-Acetylornithine + 2-Oxoglutarate <=> N-Acetyl-L-glutamate 5-semialdehyde + L-Glutamate (R02283, EC 2.6.1.11). Catalysed by acetylornithine/N-succinyldiaminopimelate aminotransferase: K6V31_12210.
5) N-Acetylornithine => L-Ornithine. N-Acetylornithine + H2O <=> Acetate + L-Ornithine (R00669, EC 3.5.1.16). Catalysed by acetylornithine deacetylase: K6V31_11655.

Further reactions:
  L-Aspartate => 4-Phospho-L-aspartate. ATP + L-Aspartate <=> ADP + 4-Phospho-L-aspartate (R00480, EC 2.7.2.4). Catalysed by aspartate kinase: K6V31_04705, K6V31_12530.
  4-Phospho-L-aspartate => L-Aspartate 4-semialdehyde. L-Aspartate 4-semialdehyde + Orthophosphate + NADP+ <=> 4-Phospho-L-aspartate + NADPH + H+ (R02291, EC 1.2.1.11). Catalysed by aspartate-semialdehyde dehydrogenase: K6V31_11885.
  Links 2-Oxoglutarate + L-Phenylalanine and L-Glutamate + Phenylpyruvate. L-Phenylalanine + 2-Oxoglutarate <=> Phenylpyruvate + L-Glutamate (R00694, EC 2.6.1.1). Catalysed by aspartate aminotransferase: K6V31_03970, K6V31_12640.
  Links 2-Oxoglutarate + L-Tyrosine and L-Glutamate + 3-(4-Hydroxyphenyl)pyruvate. L-Tyrosine + 2-Oxoglutarate <=> 3-(4-Hydroxyphenyl)pyruvate + L-Glutamate (R00734, EC 2.6.1.1). Catalysed by aspartate aminotransferase: K6V31_03970, K6V31_12640.
  2-Oxoglutarate => Succinyl-CoA. 2 Reduced ferredoxin + Succinyl-CoA + CO2 + 2 H+ <=> 2 Oxidized ferredoxin + 2-Oxoglutarate + CoA (R01197, EC 1.2.7.11, 1.2.7.3). Catalysed by 2-oxoglutarate/2-oxoacid ferredoxin oxidoreductase subunit alpha: K6V31_00320, K6V31_10015; 2-oxoglutarate/2-oxoacid ferredoxin oxidoreductase subunit beta: K6V31_00315, K6V31_10020; 2-oxoglutarate ferredoxin oxidoreductase subunit delta: K6V31_00325; 2-oxoglutarate ferredoxin oxidoreductase subunit gamma: K6V31_00310.
  2-Oxoglutarate => Succinyl-CoA. 2-Oxoglutarate + CoA + NAD+ <=> Succinyl-CoA + CO2 + NADH + H+ (R08549, EC 1.2.1.105). Catalysed by dihydrolipoyl dehydrogenase: lpdA.
  2-Oxoadipate => Glutaryl-CoA. 2-Oxoadipate + CoA + NAD+ <=> Glutaryl-CoA + CO2 + NADH + H+ (R01933, EC 1.2.1.-). Catalysed by dihydrolipoyl dehydrogenase: lpdA.
  3-Methyl-2-oxobutanoic acid => 2-Methylpropanoyl-CoA. 3-Methyl-2-oxobutanoic acid + CoA + NAD+ <=> 2-Methylpropanoyl-CoA + CO2 + NADH + H+ (R01210, EC 1.2.1.25). Catalysed by dihydrolipoyl dehydrogenase: lpdA.
  2-Oxobutanoate <=> (S)-2-Aminobutanoate. (S)-2-Aminobutanoate + 2-Oxoglutarate <=> 2-Oxobutanoate + L-Glutamate (R10991, EC 2.6.1.42). Catalysed by branched-chain amino acid aminotransferase: K6V31_13885.
  (S)-3-Methyl-2-oxopentanoic acid => (S)-2-Methylbutanoyl-CoA. (S)-3-Methyl-2-oxopentanoic acid + CoA + NAD+ <=> (S)-2-Methylbutanoyl-CoA + CO2 + NADH + H+ (R03171, EC 1.2.1.25). Catalysed by dihydrolipoyl dehydrogenase: lpdA.
  Oxaloacetate <=> L-Aspartate. L-Aspartate + 2-Oxoglutarate <=> Oxaloacetate + L-Glutamate (R00355, EC 2.6.1.1). Catalysed by aspartate aminotransferase: K6V31_03970, K6V31_12640.
  alpha-Isopropylmalate => (2R,3S)-3-Isopropylmalate. (2R,3S)-3-Isopropylmalate <=> alpha-Isopropylmalate (R10170, EC 4.2.1.33). Catalysed by 3-isopropylmalate/(R)-2-methylmalate dehydratase large subunit: leuC; 3-isopropylmalate/(R)-2-methylmalate dehydratase small subunit: leuD.
  (2R,3S)-3-Isopropylmalate => 4-Methyl-2-oxopentanoate. (2R,3S)-3-Isopropylmalate + NAD+ <=> 4-Methyl-2-oxopentanoate + CO2 + NADH + H+ (R10052, EC 1.1.1.85). Catalysed by 3-isopropylmalate dehydrogenase: leuB.
  4-Methyl-2-oxopentanoate <=> L-Leucine. L-Leucine + 2-Oxoglutarate <=> 4-Methyl-2-oxopentanoate + L-Glutamate (R01090, EC 2.6.1.42). Catalysed by branched-chain amino acid aminotransferase: K6V31_13885.
  4-Methyl-2-oxopentanoate => 3-Methylbutanoyl-CoA. 4-Methyl-2-oxopentanoate + CoA + NAD+ <=> 3-Methylbutanoyl-CoA + CO2 + NADH + H+ (R01651, EC 1.2.1.25). Catalysed by dihydrolipoyl dehydrogenase: lpdA.
  2-(2'-Methylthio)ethylmalic acid <=> 3-(2'-Methylthio)ethylmalic acid (R08620, EC 4.2.1.170). Catalysed by 3-isopropylmalate/(R)-2-methylmalate dehydratase large subunit: leuC.
  Links 2-Oxo-5-methylthiopentanoic acid and Homomethionine. 2-Oxo-5-methylthiopentanoic acid + L-Amino acid <=> Homomethionine + 2-Oxo acid (R08622, EC 2.6.1.-). Catalysed by branched-chain amino acid aminotransferase: K6V31_13885.
  2-(3'-Methylthio)propylmalic acid <=> 3-(3'-Methylthio)propylmalic acid (R08624, EC 4.2.1.170). Catalysed by 3-isopropylmalate/(R)-2-methylmalate dehydratase large subunit: leuC.
  Links 2-Oxo-6-methylthiohexanoic acid and Dihomomethionine. 2-Oxo-6-methylthiohexanoic acid + L-Amino acid <=> Dihomomethionine + 2-Oxo acid (R08626, EC 2.6.1.-). Catalysed by branched-chain amino acid aminotransferase: K6V31_13885.
  2-(4'-Methylthio)butylmalic acid <=> 3-(4'-Methylthio)butylmalic acid (R08628, EC 4.2.1.170). Catalysed by 3-isopropylmalate/(R)-2-methylmalate dehydratase large subunit: leuC.
  2-(5'-Methylthio)pentylmalic acid <=> 3-(5'-Methylthio)pentylmalic acid (R08634, EC 4.2.1.170). Catalysed by 3-isopropylmalate/(R)-2-methylmalate dehydratase large subunit: leuC.
  2-(6'-Methylthio)hexylmalic acid <=> 3-(6'-Methylthio)hexylmalic acid (R08641, EC 4.2.1.170). Catalysed by 3-isopropylmalate/(R)-2-methylmalate dehydratase large subunit: leuC.
  2-(7'-Methylthio)heptylmalic acid <=> 3-(7'-Methylthio)heptylmalic acid (R08645, EC 4.2.1.170). Catalysed by 3-isopropylmalate/(R)-2-methylmalate dehydratase large subunit: leuC.

Modules complete in this genome:
  Valine/isoleucine biosynthesis, pyruvate => valine / 2-oxobutanoate => isoleucine (M00019)
  Citrate cycle, first carbon oxidation, oxaloacetate => 2-oxoglutarate (M00010)
  Isoleucine biosynthesis, pyruvate => 2-oxobutanoate (M00535)
  Leucine biosynthesis, 2-oxoisovalerate => 2-oxoisocaproate (M00432)
  Pyruvate oxidation, pyruvate => acetyl-CoA (M00307)
